KBase model GCF_000091545.1: Pantothenate and CoA biosynthesis
Organism: Thermus thermophilus HB8
12 reactions and 8 genes.
The model file names no subsystems; reactions are grouped by the subsystem or pathway that their identifiers have in BiGG, VMH, KEGG or MetaCyc, so a group may be only a fragment of its pathway.

1. CoA:apo-[acyl-carrier-protein] pantetheinephosphotransferase (rxn06023_c0), EC 2.7.8.-, 2.7.8.7
   CoA + apo-ACP <-> Adenosine 3-5-bisphosphate + ACP  (cytosol)
   Genes: TTH_RS07030
   KEGG R01625

2. acyl carrier protein synthase, mitochondrial (rxn09532_c0)
   Adenosine 3-5-bisphosphate + 2 H+ + Phosphopantetheine -> H2O + CoA  (cytosol)

3. ATP:pantothenate 4'-phosphotransferase (rxn12510_c0), EC 2.7.1.33
   ATP + PAN <-> ADP + H+ + 4-phosphopantothenate  (cytosol)
   Genes: TTH_RS06950
   KEGG R03018

4. (R)-4'-Phosphopantothenate:L-cysteine ligase (rxn09177_c0), EC 6.3.2.5
   CTP + L-Cysteine + 4-phosphopantothenate -> PPi + CMP + 2 H+ + (R)-4'-Phosphopantothenoyl-L-cysteine  (cytosol)
   Genes: coaBC
   KEGG R04231

5. N-[(R)-4'-Phosphopantothenoyl]-L-cysteine carboxy-lyase (rxn02341_c0), EC 4.1.1.36
   H+ + (R)-4'-Phosphopantothenoyl-L-cysteine -> CO2 + Phosphopantetheine  (cytosol)
   Genes: coaBC
   KEGG R03269

6. ATP:pantetheine-4'-phosphate adenylyltransferase (rxn02175_c0), EC 2.7.7.3
   ATP + Phosphopantetheine <-> PPi + Dephospho-CoA  (cytosol)
   Genes: coaD
   KEGG R03035

7. ATP:dephospho-CoA 3'-phosphotransferase (rxn00100_c0), EC 2.7.1.24
   ATP + Dephospho-CoA -> ADP + CoA + H+  (cytosol)
   Genes: coaE
   KEGG R00130

8. (R)-4'-Phosphopantothenate:L-cysteine ligase (rxn12512_c0), EC 6.3.2.5, 6.3.2.51
   ATP + L-Cysteine + 4-phosphopantothenate -> PPi + AMP + 2 H+ + (R)-4'-Phosphopantothenoyl-L-cysteine  (cytosol)
   Genes: coaBC
   KEGG R04230

9. (R)-Pantoate:NADP+ 2-oxidoreductase (rxn01790_c0), EC 1.1.1.169
   NADP + Pantoate <-> NADPH + H+ + 2-Dehydropantoate  (cytosol)
   Genes: ilvC
   KEGG R02472

10. 5,10-Methylenetetrahydrofolate:3-methyl-2-oxobutanoate hydroxymethyltransferase (rxn00912_c0), EC 2.1.2.11
   H2O + 3-Methyl-2-oxobutanoate + 5-10-Methylenetetrahydrofolate <-> Tetrahydrofolate + 2-Dehydropantoate  (cytosol)
   Genes: panB
   KEGG R01226

11. 2,3-Dihydroxy-3-methylbutanoate:NADP+ oxidoreductase (isomerizing) (rxn02186_c0), EC 1.1.1.86
   NADPH + H+ + ALCTT <-> NADP + 2,3-Dihydroxy-isovalerate  (cytosol)
   Genes: ilvC
   KEGG R03051

12. 2,3-Dihydroxy-3-methylbutanoate hydro-lyase (rxn00898_c0), EC 4.2.1.9
   2,3-Dihydroxy-isovalerate -> H2O + 3-Methyl-2-oxobutanoate  (cytosol)
   Genes: ilvD
   KEGG R01209